blankName (saracardoso/Metabolic_Models): Glycosphingolipid biosynthesis-ganglio series
Organism: Homo sapiens
32 reactions and 24 genes.

reaction | equation | compartment | EC | gene rule | PMID
MAR00815 | LacCer pool + UDP-N-acetyl-D-galactosamine -> GA2 + H+ + UDP | cytosol | 2.4.1.92 | B4GALNT1 | -
MAR00816 | GA2 + UDP-galactose -> GA1 + H+ + UDP | cytosol | 2.4.1.62 | B3GALT4 | -
MAR00817 | CMP-N-acetylneuraminate + GA1 -> CMP + GM1b + H+ | cytosol | 2.4.99.4 | ST3GAL1 or ST3GAL4 or ST3GAL2 | - Closed in the default model.
MAR00822 | CMP-N-acetylneuraminate + GM1b -> CMP + GD1c + H+ | cytosol | 2.4.99.- | ST8SIA5 | - Closed in the default model.
MAR00823 | CMP-N-acetylneuraminate + GM1b -> CMP + GD1a + H+ | cytosol | 2.4.99.-, 2.4.99.7 | ST6GALNAC5 or ST6GALNAC4 or ST6GALNAC6 or ST6GALNAC3 | - Closed in the default model.
MAR00838 | GD1a + H2O -> GM1 + N-acetylneuraminate | cytosol | 3.2.1.18 | NEU2 or NEU3 or NEU4 or NEU1 | - Closed in the default model.
MAR00830 | GM1 + H2O -> galactose + GM2 | cytosol | 3.2.1.23 | LCT and GLB1L and GLB1 and TMPPE | -
MAR00828 | GM2 + H2O -> GM3 + N-acetylgalactosamine | cytosol | 3.2.1.52 | HEXB or HEXD or HEXA | -
MAR00825 | GM3 + H2O -> LacCer pool + N-acetylneuraminate | cytosol | 3.2.1.18 | NEU2 or NEU3 or NEU4 or NEU1 | - Closed in the default model.
MAR00824 | CMP-N-acetylneuraminate + LacCer pool -> CMP + GM3 + H+ | cytosol | 2.4.99.9 | ST3GAL5 | -
MAR00827 | GM3 + UDP-N-acetyl-D-galactosamine -> GM2 + H+ + UDP | cytosol | 2.4.1.92 | B4GALNT1 | -
MAR00829 | GM2 + UDP-galactose -> GM1 + H+ + UDP | cytosol | 2.4.1.62 | B3GALT4 | -
MAR00837 | CMP-N-acetylneuraminate + GM1 -> CMP + GD1a + H+ | cytosol | 2.4.99.4 | ST3GAL1 or ST3GAL4 or ST3GAL2 | - Closed in the default model.
MAR00839 | CMP-N-acetylneuraminate + GD1a -> CMP + GT1a + H+ | cytosol | 2.4.99.- | ST8SIA5 | - Closed in the default model.
MAR00854 | CMP-N-acetylneuraminate + GT1a -> CMP + GQ1b + H+ | cytosol | 2.4.99.8 | ST8SIA1 | - Closed in the default model.
MAR00847 | GQ1b + H2O -> GT1b + N-acetylneuraminate | cytosol | 3.2.1.18 | NEU2 or NEU3 or NEU4 or NEU1 | -
MAR00845 | GT1b + H2O -> GD1b + N-acetylneuraminate | cytosol | 3.2.1.18 | NEU2 or NEU3 or NEU4 or NEU1 | - Closed in the default model.
MAR00844 | CMP-N-acetylneuraminate + GD1b -> CMP + GT1b + H+ | cytosol | 2.4.99.4 | ST3GAL1 or ST3GAL4 or ST3GAL2 | - Closed in the default model.
MAR00846 | CMP-N-acetylneuraminate + GT1b -> CMP + GQ1b + H+ | cytosol | 2.4.99.- | ST8SIA5 | - Closed in the default model.
MAR00848 | CMP-N-acetylneuraminate + GT1b -> CMP + GQ1balpha + H+ | cytosol | 2.4.99.- | ST6GALNAC6 | -
MAR00853 | CMP-N-acetylneuraminate + GD1a -> CMP + GT1b + H+ | cytosol | 2.4.99.8 | ST8SIA1 | - Closed in the default model.
MAR00852 | CMP-N-acetylneuraminate + GM1 -> CMP + GD1b + H+ | cytosol | 2.4.99.8 | ST8SIA1 | - Closed in the default model.
MAR00850 | GM2 + H2O -> GA2 + N-acetylneuraminate | cytosol | 3.2.1.18 | NEU2 or NEU3 or NEU4 or NEU1 | - Closed in the default model.
MAR00821 | GA2 + H2O -> LacCer pool + N-acetylgalactosamine | cytosol | 3.2.1.52 | HEXB or HEXD or HEXA | -
MAR00849 | CMP-N-acetylneuraminate + GA2 -> CMP + GM2 + H+ | cytosol | 2.4.99.9 | ST6GALNAC2 or ST3GAL5 | - Closed in the default model.
MAR00851 | CMP-N-acetylneuraminate + GM2 -> CMP + GD2 + H+ | cytosol | 2.4.99.8 | ST8SIA1 | - Closed in the default model.
MAR00843 | GD2 + UDP-galactose -> GD1b + H+ + UDP | cytosol | 2.4.1.62 | B3GALT4 | -
MAR00841 | CMP-N-acetylneuraminate + GM3 -> CMP + GD3 + H+ | cytosol | 2.4.99.8 | ST8SIA1 | -
MAR00842 | GD3 + UDP-N-acetyl-D-galactosamine -> GD2 + H+ + UDP | cytosol | 2.4.1.92 | B4GALNT1 | -
MAR00855 | CMP-N-acetylneuraminate + GD3 -> CMP + GT3 + H+ | cytosol | 2.4.99.8, 2.4.99.- | ST8SIA5 or ST8SIA1 | -
MAR00819 | GA1 + H2O -> GA2 + galactose | cytosol | 3.2.1.23 | LCT and GLB1L and GLB1 and TMPPE | -
MAR00820 | CMP-N-acetylneuraminate + GA1 -> CMP + GM1 + H+ | cytosol | 2.4.99.9 | ST3GAL5 | -